MegaModel for ASV00001 from 2 GCFs (ModelSEED/ProjectNotebooks): Methylglyoxal Metabolism
Organism: an organism or community that the file does not name
3 reactions and 5 genes.
The model file names no subsystems; reactions are grouped by the subsystem or pathway that their identifiers have in BiGG, VMH, KEGG or MetaCyc, so a group may be only a fragment of its pathway.

1. Methylglyoxal Synthase (MGSA), EC 4.2.3.3
   Dihydroxyacetone phosphate -> methylglyoxal + phosphate  (cytosol)
   Genes: ADH70_RS05240 or ADH70_RS04440 or ADH70_RS09175

2. Lactoylglutathione Lyase (LGTHL), EC 4.4.1.5
   methylglyoxal + Reduced glutathione -> (R)-S-lactoylglutathionate(1-)  (cytosol)
   Genes: ADH70_RS12080

3. Hydroxyacylglutathione Hydrolase (GLYOX), EC 3.1.2.6
   (R)-S-lactoylglutathionate(1-) + H2O -> Reduced glutathione + H+ + D-lactate  (cytosol)
   Genes: ADH70_RS08285

Genes: ADH70_RS08285, ADH70_RS12080, ADH70_RS05240, ADH70_RS04440, ADH70_RS09175